One subsystem of Path2Models BMID000000142083, a genome-scale metabolic model of Bacillus megaterium WSH-002: 11 reactions and 11 genes.
The model assigns no subsystems; reactions are grouped by the KEGG pathway of their KEGG reaction, so a group may be only a fragment of its pathway. Arrows are two-way because the pipeline did not curate directions.

1. ATP:(R)-glycerate 3-phosphotransferase, EC 2.7.1.31
   H(+) + 3-phospho-D-glycerate + ADP ⇌ D-glycerate + ATP  (intracellular)
   Genes: BMWSH_2433
   KEGG R01514

2. ATP:glycerone phosphotransferase, EC 2.7.1.29
   H(+) + ADP + glycerone phosphate ⇌ ATP + glycerone  (intracellular)
   Genes: BMWSH_3463
   KEGG R01011

3. glycerol:NAD+ 2-oxidoreductase, EC 1.1.1.1, 1.1.1.14, 1.1.1.287, 1.1.1.6, 1.1.99.22
   H(+) + NADH(2-) + glycerone ⇌ NAD(+) + alditol  (intracellular)
   Genes: BMWSH_3464
   KEGG R01034

4. ATP:glycerol 3-phosphotransferase, EC 2.7.1.30
   H(+) + sn-glycerol 3-phosphate(2-) + ADP ⇌ ATP + alditol  (intracellular)
   Genes: BMWSH_4700
   KEGG R00847

5. glycerol:NADP+ 2-oxidoreductase (glycerone-forming), EC 1.1.1.-, 1.1.1.156
   H(+) + glycerone + NADPH ⇌ NADP(+) + alditol  (intracellular)
   Genes: BMWSH_3464
   KEGG R01039

6. sn-glycerol-3-phosphate phosphohydrolase, EC 3.1.3.21
   H2O + sn-glycerol 3-phosphate(2-) ⇌ alditol + phosphate  (intracellular)
   Genes: BMWSH_4700
   KEGG R00841

7. Digalactosyl-diacylglycerol galactohydrolase, EC 3.2.1.22
   3-[alpha-D-galactosyl-(1->6)-beta-D-galactosyl]-1,2-diacyl-sn-glycerol + H2O ⇌ D-galactopyranose + 1,2-diacyl-3-beta-D-galactosyl-sn-glycerol  (intracellular)
   Genes: BMWSH_2447 or BMWSH_4786
   KEGG R04470

8. acyl-CoA:1-acyl-sn-glycerol-3-phosphate 2-O-acyltransferase, EC 2.3.1.51
   a 1,2-diacylglycerol-3-phosphate + CoA ⇌ 1-acyl-sn-glycerol 3-phosphate + acyl-CoA  (intracellular)
   Genes: BMWSH_0887 or BMWSH_2690
   KEGG R02241

9. acyl-CoA:sn-glycerol-3-phosphate 1-O-acyltransferase, EC 2.3.1.15
   CoA + 1-acyl-sn-glycerol 3-phosphate ⇌ acyl-CoA + sn-glycerol 3-phosphate(2-)  (intracellular)
   Genes: BMWSH_2406 or BMWSH_2658
   KEGG R00851

10. ATP:1,2-diacylglycerol 3-phosphotransferase, EC 2.7.1.107
   H(+) + a 1,2-diacylglycerol-3-phosphate + ADP ⇌ ATP + 1,2-diacyl-sn-glycerol  (intracellular)
   Genes: BMWSH_0690
   KEGG R02240

11. 1,2-diacyl-sn-glycerol 3-phosphate phosphohydrolase, EC 3.1.3.4, 3.1.3.81
   1,2-diacyl-sn-glycerol + phosphate ⇌ a 1,2-diacylglycerol-3-phosphate + H2O  (intracellular)
   Genes: BMWSH_0690
   KEGG R02239

Genes: BMWSH_2433, BMWSH_0887, BMWSH_2690, BMWSH_2406, BMWSH_2658, BMWSH_3463, BMWSH_4700, BMWSH_3464, BMWSH_2447, BMWSH_4786, BMWSH_0690

Subsystem: Glycerolipid metabolism